One subsystem of AGORA 1.03 Clostridium sartagoforme AAU1, a genome-scale metabolic model of Clostridium sartagoforme AAU1: 11 reactions and 8 genes.

1. acyl-carrier protein synthase, EC 2.7.8.7
   apoprotein + CoA => acyl carrier protein + H+ + adenosine 3,5-bismonophosphate(4-)  (cytosol)
   Genes: g.31085.CDS.2719 or g.31085.CDS.1886

2. 2 dehydropantoate formaldehyde lyase 3 methyl 2 oxobutanoate forming
   2-Dehydropantoate <=> 3-methyl-2-oxobutanoate + formaldehyde  (cytosol)
   Genes: g.31085.CDS.1096

3. 3-methyl-2-oxobutanoate hydroxymethyltransferase, EC 2.1.2.11
   3-methyl-2-oxobutanoate + H2O + 5,10-Methylenetetrahydrofolate => 2-Dehydropantoate + 5,6,7,8-Tetrahydrofolate  (cytosol)
   Genes: g.31085.CDS.1096

4. 2 dehydropantoate 2 reductase
   2-Dehydropantoate + H+ + NADPH <=> NADP+ + (R)-Pantoate  (cytosol)
   Genes: g.31085.CDS.290

5. pantothenate synthase, EC 6.3.2.1
   beta-alanine + ATP + (R)-Pantoate => AMP + H+ + (R)-Pantothenate + Diphosphate  (cytosol)
   Genes: unknown gene

6. Pantothenate Kinase, EC 2.7.1.33
   ATP + (R)-Pantothenate => D-4-Phosphopantothenate + ADP + H+  (cytosol)
   Genes: g.31085.CDS.1313

7. Phosphopantothenate-Cysteine Ligase, EC 6.3.2, 6.3.2.5
   D-4-Phosphopantothenate + ATP + L-cysteine => N-((R)-4-Phosphopantothenoyl)-L-cysteine + AMP + H+ + Diphosphate  (cytosol)
   Genes: g.31085.CDS.322

8. Phosphopantothenoylcysteine Decarboxylase, EC 4.1.1.36
   N-((R)-4-Phosphopantothenoyl)-L-cysteine + H+ => CO2 + Pantetheine 4-phosphate  (cytosol)
   Genes: g.31085.CDS.322 and g.31085.CDS.322

9. Phosphopantetheine Adenylyltransferase (Ec 2.7.7.3)
   ATP + H+ + Pantetheine 4-phosphate => Dephospho-CoA + Diphosphate  (cytosol)
   Genes: g.31085.CDS.673

10. Dephospho Coenzyme A Kinase, EC 2.7.1.24
   ATP + Dephospho-CoA => ADP + CoA + H+  (cytosol)
   Genes: g.31085.CDS.1215

11. (R)-4-Phosphopantothenate:L-Cysteine Ligase Ec:6.3.2.5
   D-4-Phosphopantothenate + CTP + L-cysteine => N-((R)-4-Phosphopantothenoyl)-L-cysteine + CMP + H+ + Diphosphate  (cytosol)
   Genes: g.31085.CDS.322

Genes: g.31085.CDS.1096, g.31085.CDS.2719, g.31085.CDS.1886, g.31085.CDS.1215, g.31085.CDS.290, g.31085.CDS.1313, g.31085.CDS.322, g.31085.CDS.673

Subsystem: CoA synthesis